Enterobacter-Hormaechei (paromita98/RECONSTRUCTION-OF-GENOME-SCALE-METABOLIC-MODEL): sulfoquinovose degradation VI
Organism: Enterobacter hormaechei
3 reactions and 3 genes.

reaction | equation | compartment | EC | gene rule | PMID
sulfoquinovose isomerase | 6-deoxy-6-sulfo-D-glucopyranose <-> 6-deoxy-6-sulfo-D-fructofuranose | cytosol | 5.3.1.31 | NZ_CP035385_1_4774170_4775408 | -
sulfofructose kinase | ATP + 6-deoxy-6-sulfo-D-fructofuranose -> H+ + ADP + 6-deoxy-1-O-phosphonato-6-sulfonato-D-fructofuranose | cytosol | 2.7.1.184 | NZ_CP035385_1_4772216_4771323 | -
sulfofructosephosphate aldolase | 6-deoxy-1-O-phosphonato-6-sulfonato-D-fructofuranose -> Glycerone-phosphate + 2-Hydroxy-3-oxopropane-1-sulfonate | cytosol | 4.1.2.57 | NZ_CP035385_1_4195206_4196057 | -

Genes: NZ_CP035385_1_4772216_4771323, NZ_CP035385_1_4195206_4196057, NZ_CP035385_1_4774170_4775408